One subsystem of iCN718 strain model 1100841.3, a genome-scale metabolic model of Acinetobacter baumannii strain 1100841.3: 16 reactions and 11 genes.

1. Arginine succinyltransferase, EC 2.3.1.109
   L-Arginine + Succinyl-CoA => CoA + H+ + N2-Succinyl-L-arginine  (cytosol)
   Genes: ABAYE0353

2. Succinylarginine dihydrolase, EC 3.5.3.23
   2 H2O + 2 H+ + N2-Succinyl-L-arginine => CO2 + 2 Ammonium + N2-Succinyl-L-ornithine  (cytosol)
   Genes: ABAYE0355

3. Succinylornithine transaminase, EC 2.6.1.81
   2-Oxoglutarate + N2-Succinyl-L-ornithine => L-Glutamate + N2-Succinyl-L-glutamate 5-semialdehyde  (cytosol)
   Genes: ABAYE0352

4. P5CCD
   L-Glutamate + H+ + NADH => L-Glutamate 5-semialdehyde + NAD+ + Phosphate  (cytosol)
   Genes: putA

5. Succinylglutamic semialdehyde dehydrogenase, EC 1.2.1.71
   H2O + NAD+ + N2-Succinyl-L-glutamate 5-semialdehyde => 2 H+ + NADH + N2-Succinyl-L-glutamate  (cytosol)
   Genes: ABAYE0354

6. Succinylglutamate desuccinylase, EC 3.5.1.96
   H2O + N2-Succinyl-L-glutamate => L-Glutamate + Succinate  (cytosol)
   Genes: ABAYE0356

7. Proline dehydrogenase, EC 1.5.-.-, 1.5.99.8
   FAD + L-Proline => 1-Pyrroline-5-carboxylate + FADH2 + H+  (cytosol)
   Genes: putA

8. 1-pyrroline-5-carboxylate dehydrogenase, EC 1.2.1.88, 1.5.1.12
   1-Pyrroline-5-carboxylate + 2 H2O + NAD+ => L-Glutamate + H+ + NADH  (cytosol)
   Genes: putA

9. Prolyl-tRNA synthetase, EC 6.1.1.15
   ATP C10H12N5O13P3 + L-Proline + TRNA(Pro) => AMP C10H12N5O7P + Diphosphate + L-Prolyl-tRNA(Pro)  (cytosol)
   Genes: ABAYE0663

10. L-1-pyrroline-3-hydroxy-5-carboxylate dehydrogenase, EC 1.2.1.88, 1.5.1, 1.5.1.12
   L 1 Pyrroline 3 hydroxy 5 carboxylate C5H6NO3 + 2 H2O + NAD+ => L erythro 4 Hydroxyglutamate C5H8NO5 + H+ + NADH  (cytosol)
   Genes: putA

11. L erythro 4 Hydroxyglutamate2 oxoglutarate aminotransferase, EC 2.6.1.23
   2-Oxoglutarate + L erythro 4 Hydroxyglutamate C5H8NO5 => 4 Hydroxy 2 oxoglutarate C5H4O6 + L-Glutamate  (cytosol)
   Genes: ABAYE0951

12. P5CDEG
   L erythro 4 Hydroxyglutamate C5H8NO5 + NAD+ <=> L 4 Hydroxyglutamate semialdehyde + NADH  (cytosol)
   Genes: putA

13. PY5CCR
   L 1 Pyrroline 3 hydroxy 5 carboxylate C5H6NO3 + NADH => Trans 4 Hydroxy L proline + NAD+  (cytosol)
   Genes: ABAYE2533 or ABAYE3151

14. PY5CCR2
   L 1 Pyrroline 3 hydroxy 5 carboxylate C5H6NO3 + NADPH => Trans 4 Hydroxy L proline + NADP+  (cytosol)
   Genes: ABAYE2533 or ABAYE3151

15. PY5CDHE
   L 1 Pyrroline 3 hydroxy 5 carboxylate C5H6NO3 + 2 H2O + NADP+ => L erythro 4 Hydroxyglutamate C5H8NO5 + H+ + NADPH  (cytosol)
   Genes: putA

16. CADH
   Creatinine + H2O <=> Sarcosine + Urea CH4N2O  (cytosol)
   Genes: p3ABAYE0029

Subsystem: Arginine and proline metabolism